One subsystem of KBase model GCF_001050115.1, a genome-scale metabolic model of Bacillus smithii: 3 reactions and 3 genes.
The model file names no subsystems; reactions are grouped by the subsystem or pathway that their identifiers have in BiGG, VMH, KEGG or MetaCyc, so a group may be only a fragment of its pathway.

reaction | equation | compartment | EC | gene rule | PMID
carbonate hydro-lyase (carbon-dioxide-forming) | H+ + H2CO3 <-> H2O + CO2 | cytosol | 4.2.1.1 | BSM4216_RS07525 and BSM4216_RS03085 | -
nitric oxide, NAD(P)H2:oxygen oxidoreductase | NADH + 2 O2 + 2 NO <-> NAD + H+ + 2 Nitrate | cytosol | 1.14.12.17 | hmpA and hmpA | -
nitric oxide, NADPH2:oxygen oxidoreductase | NADPH + 2 O2 + 2 NO <-> NADP + H+ + 2 Nitrate | cytosol | 1.14.12.17 | hmpA and hmpA | -

Genes: BSM4216_RS07525, BSM4216_RS03085, hmpA

Subsystem: Nitrogen metabolism